A KEGG organism pathway
Organism: Alcaligenes ammonioxydans (Prokaryotes > Bacteria > Betaproteobacteria > Alcaligenes)
The steps and any description are KEGG's general ones. This genome's genes are matched to them by orthology.

## Reaction sequence 1
1) D-Fructose 6-phosphate => D-Glucosamine 6-phosphate. L-Glutamine + D-Fructose 6-phosphate <=> L-Glutamate + D-Glucosamine 6-phosphate (R00768, EC 2.6.1.16). Catalysed by glutamine---fructose-6-phosphate transaminase (isomerizing): glmS (FE795_16205).
2) D-Glucosamine 6-phosphate => alpha-D-Glucosamine 1-phosphate. alpha-D-Glucosamine 1-phosphate <=> D-Glucosamine 6-phosphate (R02060, EC 5.4.2.10). Catalysed by phosphoglucosamine mutase: glmM (FE795_04190).
3) alpha-D-Glucosamine 1-phosphate => N-Acetyl-alpha-D-glucosamine 1-phosphate. Acetyl-CoA + alpha-D-Glucosamine 1-phosphate <=> CoA + N-Acetyl-alpha-D-glucosamine 1-phosphate (R05332, EC 2.3.1.157). Catalysed by bifunctional UDP-N-acetylglucosamine pyrophosphorylase / glucosamine-1-phosphate N-acetyltransferase: glmU (FE795_16220).
4) N-Acetyl-alpha-D-glucosamine 1-phosphate => UDP-N-acetyl-alpha-D-glucosamine. UTP + N-Acetyl-alpha-D-glucosamine 1-phosphate <=> Diphosphate + UDP-N-acetyl-alpha-D-glucosamine (R00416, EC 2.7.7.23). Catalysed by bifunctional UDP-N-acetylglucosamine pyrophosphorylase / glucosamine-1-phosphate N-acetyltransferase: glmU.
5) UDP-N-acetyl-alpha-D-glucosamine => UDP-N-acetyl-3-(1-carboxyvinyl)-D-glucosamine. Phosphoenolpyruvate + UDP-N-acetyl-alpha-D-glucosamine <=> UDP-N-acetyl-3-(1-carboxyvinyl)-D-glucosamine + Orthophosphate (R00660, EC 2.5.1.7). Catalysed by UDP-N-acetylglucosamine 1-carboxyvinyltransferase: murA (FE795_15940).
6) UDP-N-acetyl-3-(1-carboxyvinyl)-D-glucosamine => UDP-N-acetylmuramate. UDP-N-acetylmuramate + NAD+ <=> UDP-N-acetyl-3-(1-carboxyvinyl)-D-glucosamine + NADH + H+ (R03191, EC 1.3.1.98). Catalysed by UDP-N-acetylmuramate dehydrogenase: murB (FE795_12780). Alternatively: UDP-N-acetylmuramate + NADP+ <=> UDP-N-acetyl-3-(1-carboxyvinyl)-D-glucosamine + NADPH + H+ (R03192, EC 1.3.1.98). Catalysed by UDP-N-acetylmuramate dehydrogenase: murB.

## Reaction sequence 2
1) Sedoheptulose 7-phosphate <=> D-glycero-beta-D-manno-Heptose 7-phosphate (R05645, EC 5.3.1.28). Catalysed by D-sedoheptulose 7-phosphate isomerase: FE795_15145.
2) D-glycero-beta-D-manno-Heptose 7-phosphate => D-glycero-beta-D-manno-Heptose 1,7-bisphosphate. ATP + D-glycero-beta-D-manno-Heptose 7-phosphate <=> ADP + D-glycero-beta-D-manno-Heptose 1,7-bisphosphate (R05646, EC 2.7.1.167). Catalysed by D-glycero-beta-D-manno-heptose-7-phosphate kinase: rfaE1 (FE795_11215).
3) D-glycero-beta-D-manno-Heptose 1,7-bisphosphate => D-glycero-beta-D-manno-Heptose 1-phosphate. D-glycero-beta-D-manno-Heptose 1,7-bisphosphate + H2O <=> D-glycero-beta-D-manno-Heptose 1-phosphate + Orthophosphate (R05647, EC 3.1.3.82). Catalysed by D-glycero-D-manno-heptose 1,7-bisphosphate phosphatase: gmhB (FE795_03855).
4) D-glycero-beta-D-manno-Heptose 1-phosphate => ADP-D-glycero-beta-D-manno-heptose. ATP + D-glycero-beta-D-manno-Heptose 1-phosphate <=> Diphosphate + ADP-D-glycero-beta-D-manno-heptose (R05644, EC 2.7.7.70). Catalysed by D-glycero-beta-D-manno-heptose 1-phosphate adenylyltransferase: rfaE2 (FE795_14960).
5) ADP-D-glycero-beta-D-manno-heptose <=> ADP-L-glycero-beta-D-manno-heptose (R05176, EC 5.1.3.20). Catalysed by ADP-L-glycero-D-manno-heptose 6-epimerase: rfaD (FE795_11210).

## Reaction sequence 3
1) D-Ribulose 5-phosphate => D-Arabinose 5-phosphate. D-Arabinose 5-phosphate <=> D-Ribulose 5-phosphate (R01530, EC 5.3.1.13). Catalysed by arabinose-5-phosphate isomerase: FE795_15085.
2) D-Arabinose 5-phosphate => 3-Deoxy-D-manno-octulosonate 8-phosphate. 3-Deoxy-D-manno-octulosonate 8-phosphate + Orthophosphate <=> Phosphoenolpyruvate + D-Arabinose 5-phosphate + H2O (R03254, EC 2.5.1.55). Catalysed by 2-dehydro-3-deoxyphosphooctonate aldolase (KDO 8-P synthase): kdsA (FE795_11920).
3) 3-Deoxy-D-manno-octulosonate 8-phosphate => 3-Deoxy-D-manno-octulosonate. 3-Deoxy-D-manno-octulosonate 8-phosphate + H2O <=> 3-Deoxy-D-manno-octulosonate + Orthophosphate (R03350, EC 3.1.3.45). Catalysed by 3-deoxy-D-manno-octulosonate 8-phosphate phosphatase (KDO 8-P phosphatase): FE795_15090.
4) 3-Deoxy-D-manno-octulosonate => CMP-3-deoxy-D-manno-octulosonate. CTP + 3-Deoxy-D-manno-octulosonate <=> Diphosphate + CMP-3-deoxy-D-manno-octulosonate (R03351, EC 2.7.7.38). Catalysed by 3-deoxy-manno-octulosonate cytidylyltransferase (CMP-KDO synthetase): kdsB (FE795_06755).

## Reaction sequence 4
1) D-Glucose 1-phosphate => dTDP-glucose. dTTP + D-Glucose 1-phosphate <=> Diphosphate + dTDP-glucose (R02328, EC 2.7.7.24). Catalysed by glucose-1-phosphate thymidylyltransferase: rfbA (FE795_15375).
2) dTDP-glucose => dTDP-4-oxo-6-deoxy-D-glucose. dTDP-glucose <=> dTDP-4-oxo-6-deoxy-D-glucose + H2O (R06513, EC 4.2.1.46). Catalysed by dTDP-glucose 4,6-dehydratase: rfbB (FE795_15370).
3) dTDP-4-oxo-6-deoxy-D-glucose <=> dTDP-4-dehydro-beta-L-rhamnose (R06514, EC 5.1.3.13). Catalysed by dTDP-4-dehydrorhamnose 3,5-epimerase: rfbC (FE795_15380).
4) dTDP-4-dehydro-beta-L-rhamnose => dTDP-L-rhamnose. dTDP-L-rhamnose + NADP+ <=> dTDP-4-dehydro-beta-L-rhamnose + NADPH + H+ (R02777, EC 1.1.1.133). Catalysed by dTDP-4-dehydrorhamnose reductase: rfbD (FE795_15385).

## Reaction sequence 5
1) UDP-N-acetyl-alpha-D-glucosamine => UDP-N-acetyl-2-amino-2-deoxy-D-glucuronate. UDP-N-acetyl-alpha-D-glucosamine + 2 NAD+ + H2O <=> UDP-N-acetyl-2-amino-2-deoxy-D-glucuronate + 2 NADH + 2 H+ (R00421, EC 1.1.1.136). Catalysed by UDP-N-acetyl-D-glucosamine/UDP-N-acetyl-D-galactosamine dehydrogenase: tviB (FE795_02655).
2) UDP-N-acetyl-2-amino-2-deoxy-D-glucuronate <=> UDP-N-acetyl-D-galactosaminuronic acid (R08706, EC 5.1.3.45). Catalysed by UDP-N-acetylglucosamine/UDP-N-acetyl-alpha-D-glucosaminouronate 4-epimerase: FE795_02660.
3) From the substrate of step 1: UDP-N-acetyl-alpha-D-glucosamine <=> UDP-N-acetyl-D-galactosamine (R00418, EC 5.1.3.7). Catalysed by UDP-N-acetylglucosamine/UDP-N-acetyl-alpha-D-glucosaminouronate 4-epimerase: FE795_02660.
4) UDP-N-acetyl-D-galactosamine => UDP-N-acetyl-D-galactosaminuronic acid. UDP-N-acetyl-D-galactosamine + 2 NAD+ + H2O <=> UDP-N-acetyl-D-galactosaminuronic acid + 2 NADH + 2 H+ (R06894, EC 1.1.1.-). Catalysed by UDP-N-acetyl-D-glucosamine/UDP-N-acetyl-D-galactosamine dehydrogenase: tviB.

## Reaction sequence 6
1) 1,6-Anhydro-N-acetyl-beta-muramate => N-Acetylmuramic acid 6-phosphate. ATP + 1,6-Anhydro-N-acetyl-beta-muramate + H2O <=> ADP + N-Acetylmuramic acid 6-phosphate (R12755, EC 2.7.1.170). Catalysed by anhydro-N-acetylmuramic acid kinase: FE795_14305.
2) N-Acetylmuramic acid 6-phosphate => N-Acetylmuramate. N-Acetylmuramic acid 6-phosphate + H2O <=> N-Acetylmuramate + Orthophosphate (R11785, EC 3.1.3.105). Catalysed by N-acetyl-D-muramate 6-phosphate phosphatase: gph (FE795_11280).
3) N-Acetylmuramate => N-Acetylmuramic acid alpha-1-phosphate. N-Acetylmuramate + ATP <=> N-Acetylmuramic acid alpha-1-phosphate + ADP (R11024, EC 2.7.1.221). Catalysed by N-acetylmuramate 1-kinase: FE795_03815.
4) N-Acetylmuramic acid alpha-1-phosphate => UDP-N-acetylmuramate. N-Acetylmuramic acid alpha-1-phosphate + UTP <=> UDP-N-acetylmuramate + Diphosphate (R11025, EC 2.7.7.99). Catalysed by N-acetyl-alpha-D-muramate 1-phosphate uridylyltransferase: FE795_03810.

## Reaction sequence 7
1) UDP-N-acetyl-alpha-D-glucosamine <=> UDP-N-acetyl-D-mannosamine (R00420, EC 5.1.3.14). Catalysed by UDP-N-acetylglucosamine 2-epimerase (non-hydrolysing): wecB (FE795_15705).
2) UDP-N-acetyl-D-mannosamine => UDP-N-acetyl-D-mannosaminouronate. UDP-N-acetyl-D-mannosamine + 2 NAD+ + H2O <=> UDP-N-acetyl-D-mannosaminouronate + 2 NADH + 2 H+ (R03317, EC 1.1.1.336). Catalysed by UDP-N-acetyl-D-mannosaminuronic acid dehydrogenase: wecC (FE795_15700).

## Reaction sequence 8 (genes listed for only part of it)
1) UDP-N-acetyl-alpha-D-glucosamine => UDP-N-acetyl-2-amino-2-deoxy-D-glucuronate. Reaction R00421 (tviB), as in step 1 of reaction sequence 5.
2) UDP-N-acetyl-2-amino-2-deoxy-D-glucuronate => UDP-2-acetamido-2-deoxy-alpha-D-ribo-hex-3-uluronate. UDP-N-acetyl-2-amino-2-deoxy-D-glucuronate + NAD+ <=> UDP-2-acetamido-2-deoxy-alpha-D-ribo-hex-3-uluronate + NADH + H+ (R10140, EC 1.1.1.335). Catalysed by UDP-N-acetyl-2-amino-2-deoxyglucuronate dehydrogenase: FE795_15360.
3) UDP-2-acetamido-2-deoxy-alpha-D-ribo-hex-3-uluronate => UDP-2-acetamido-3-amino-2,3-dideoxy-alpha-D-glucuronate. UDP-2-acetamido-2-deoxy-alpha-D-ribo-hex-3-uluronate + L-Glutamate <=> UDP-2-acetamido-3-amino-2,3-dideoxy-alpha-D-glucuronate + 2-Oxoglutarate (R10141, EC 2.6.1.98). Catalysed by UDP-2-acetamido-2-deoxy-ribo-hexuluronate aminotransferase: FE795_15350.
4) UDP-2-acetamido-3-amino-2,3-dideoxy-alpha-D-glucuronate => UDP-2,3-diacetamido-2,3-dideoxy-alpha-D-glucuronate. Acetyl-CoA + UDP-2-acetamido-3-amino-2,3-dideoxy-alpha-D-glucuronate <=> CoA + UDP-2,3-diacetamido-2,3-dideoxy-alpha-D-glucuronate (R10100, EC 2.3.1.201). Catalysed by UDP-2-acetamido-3-amino-2,3-dideoxy-glucuronate N-acetyltransferase: FE795_15355.
5) UDP-2,3-diacetamido-2,3-dideoxy-alpha-D-glucuronate => UDP-2,3-diacetamido-2,3-dideoxy-alpha-D-mannuronate. Reaction R09600. No gene is listed for this step.

## Reaction sequence 9 (genes listed for only part of it)
1) alpha-D-Glucose => alpha-D-Glucose 6-phosphate. Reaction R01786 or R02189. No gene is listed for this step.
2) alpha-D-Glucose 6-phosphate => D-Glucose 1-phosphate. D-Glucose 1-phosphate <=> alpha-D-Glucose 6-phosphate (R00959, EC 5.4.2.2). Catalysed by phosphomannomutase / phosphoglucomutase: FE795_02685.
3) D-Glucose 1-phosphate => UDP-glucose. UTP + D-Glucose 1-phosphate <=> Diphosphate + UDP-glucose (R00289, EC 2.7.7.9). Catalysed by UTP--glucose-1-phosphate uridylyltransferase: galU (FE795_01135).

## Reaction sequence 10 (genes listed for only part of it)
1) Sedoheptulose 7-phosphate <=> D-glycero-alpha-D-manno-Heptose 7-phosphate (R09769, EC 5.3.1.28). Catalysed by D-sedoheptulose 7-phosphate isomerase: FE795_15145.
2) D-glycero-alpha-D-manno-Heptose 7-phosphate => D-glycero-alpha-D-manno-Heptose 1,7-bisphosphate. Reaction R09770. No gene is listed for this step.
3) D-glycero-alpha-D-manno-Heptose 1,7-bisphosphate => D-glycero-alpha-D-manno-Heptose 1-phosphate. D-glycero-alpha-D-manno-Heptose 1,7-bisphosphate + H2O <=> D-glycero-alpha-D-manno-Heptose 1-phosphate + Orthophosphate (R09771, EC 3.1.3.83). Catalysed by D-glycero-D-manno-heptose 1,7-bisphosphate phosphatase: gmhB.
4) D-glycero-alpha-D-manno-Heptose 1-phosphate => GDP-D-glycero-alpha-D-manno-heptose. Reaction R09772. No gene is listed for this step.

## Further reactions
- CDP-4-dehydro-6-deoxy-D-glucose => CDP-4-dehydro-3,6-dideoxy-D-glucose. CDP-4-dehydro-3,6-dideoxy-D-glucose + NAD+ + H2O <=> CDP-4-dehydro-6-deoxy-D-glucose + NADH + H+ (R03391, EC 1.17.1.1). Catalysed by CDP-4-dehydro-6-deoxyglucose reductase, E3: FE795_02180, FE795_10900, FE795_16490.
- CDP-4-dehydro-6-deoxy-D-glucose => CDP-4-dehydro-3,6-dideoxy-D-glucose. CDP-4-dehydro-3,6-dideoxy-D-glucose + NADP+ + H2O <=> CDP-4-dehydro-6-deoxy-D-glucose + NADPH + H+ (R03392, EC 1.17.1.1). Catalysed by CDP-4-dehydro-6-deoxyglucose reductase, E3: FE795_02180, FE795_10900, FE795_16490.
- D-Mannose 6-phosphate <=> D-Mannose 1-phosphate (R01818, EC 5.4.2.8). Catalysed by phosphomannomutase / phosphoglucomutase: FE795_02685.
- UDP-glucose <=> UDP-alpha-D-galactose (R00291, EC 5.1.3.2). Catalysed by UDP-glucose 4-epimerase: galE (FE795_15265).
- alpha-D-Glucose 6-phosphate <=> D-Fructose 6-phosphate (R13199, EC 5.3.1.9). Catalysed by glucose-6-phosphate isomerase: pgi (FE795_15645).
- N-Acetyl-D-glucosamine => N-Acetyl-alpha-D-glucosamine 1-phosphate. N-Acetyl-D-glucosamine + ATP <=> N-Acetyl-alpha-D-glucosamine 1-phosphate + ADP (R08968, EC 2.7.1.162, 2.7.1.-). Catalysed by N-acetylmuramate 1-kinase: FE795_03815.

Name of this pathway: Biosynthesis of nucleotide sugars - Alcaligenes ammonioxydans
KEGG pathway aamm01250
Class: Pathway map

## Modules complete in this genome
- CMP-KDO biosynthesis, ribulose-5P => CMP-KDO (M00063)
- ADP-LDmanHep biosynthesis, sedoheptulose-7P => ADP-LDmanHep (M00064)
- dTDP-L-Rha biosynthesis, Glc-1P => dTDP-L-Rha (M00793)
- UDP-GlcNAc biosynthesis, prokaryotes, Fru-6P => UDP-GlcNAc (M00909)
- UDP-MurNAc biosynthesis, Fru-6P => UDP-MurNAc (M00995)
- UDP-GalNAcA biosynthesis, UDP-GlcNAc => UDP-GalNAcA (M01036)
- UDP-ManNAcA biosynthesis, UDP-GlcNAc => UDP-ManNAcA (M01014)
- UDP-MurNAc biosynthesis, anhMurNAc => UDP-MurNAc (M00996)
